Cardiolipin Biosynthesis CL(10:0/16:0/16:1(11Z)/26:0) (SMP0004397, PW005195)

Organism: Saccharomyces cerevisiae
Category: Metabolite Pathway / Metabolic

Summary
The biosynthesis of cardiolipin (CL) begins in the endoplasmic reticulum. Glycerone phosphate interacts with an NADPH resulting in the release of NADP and glycerol 3-phosphate. Glycerol 3-phosphate reacts with glycerol-3-phosphate O-acyltransferase resulting in the release of 1-acyl-sn-glycerol 3-phosphate (lysophosphatidic acid or LysoPA). The resulting compound reacts with an acyl-CoA via lysophosphatidate acyltransferase, resulting in the release of a phosphatidic acid (PA or 1,2-diacyl-sn-glycerol 3-phosphate). Phosphatidic acid is transported to the mitochondrial outer membrane. Once in, it gets transported into the mitochondrial inner membrane. The phosphatidic acid reacts with cytidine triphosphate through a phosphatidate cytidyltransferase resulting in the release of a CDP-diacylglycerol (CDP-DG). The resulting compound reacts with a glycerol 3-phosphate through a CDP-diacylglycerol-glycerol-3-phosphate 3-phosphatidyltransferase resulting in the release of cytidine monophosphate and phosphatidylglycerophosphate (PGP). PGP reacts with phosphatidylglycerophosphatase GEP4 resulting in the release of phosphatidylglycerol (PG). PG reacts with a CDP-DG through a cardiolipin synthase resulting in the release of CL and cytidine monophosphate. Cardiolipin remodelling begins with the removal of an acyl chain to form 1-monolysocardiolipin (1-MLCL) via the lipase Cld1p. This is followed by the enzyme Taz1p transferring an acyl chain from a phospholipid (e.g. phosphatidylcholine) to reform cardiolipin.

Steps
1. Hydrogen Ion + Glycerone phosphate + NADPH => NADP + Glycerol 3-phosphate
2. (2E)-Hexadecenoyl-CoA + Glycerol 3-phosphate => Coenzyme A + 1-palmitoylglycerol 3-phosphate; catalysed by Glycerol-3-phosphate O-acyltransferase (GPT2, SCT1)
3. Palmityl-CoA + 1-palmitoylglycerol 3-phosphate => Coenzyme A + PA(10:0/16:0); catalysed by oleoyl-CoA: lysophosphatidate acyltransferase (LOA1, ALE1, TGL4, SLC1, TGL5)
4. Transport: PA(10:0/16:0) [Mitochondrial Outer Membrane] => PA(10:0/16:0) [Inner Membrane]; transporter: Ups1/Mdm35p heterodimer (UPS1, MDM35)
5. Transport: PA(10:0/16:0) [Endoplasmic Reticulum] => PA(10:0/16:0) [Mitochondrial Outer Membrane]; transporter: ERMES COMPLEX (MMM1, MDM12, MDM10, MDM34)
6. PA(10:0/16:0) + Cytidine triphosphate + Hydrogen Ion => CDP-DG(10:0/16:0) + Pyrophosphate; catalysed by Phosphatidate cytidylyltransferase (CDS1, TAM41); EC 2.7.7.41
7. CDP-DG(10:0/16:0) + Glycerol 3-phosphate => Cytidine monophosphate + PGP(16:0/16:0) + Hydrogen Ion; catalysed by CDP-diacylglycerol--glycerol-3-phosphate 3-phosphatidyltransferase (PGS1); EC 2.7.8.5
8. Water + PGP(16:0/16:0) => PG(16:0/16:0) + Phosphate; catalysed by Phosphatidylglycerophosphatase GEP4, mitochondrial (GEP4); EC 3.1.3.27
9. PG(16:0/16:0) + CDP-DG(16:1(11Z)/26:0) => Cytidine monophosphate + Hydrogen Ion + CL(10:0/16:0/16:1(11Z)/26:0); catalysed by Cardiolipin synthase (CMP-forming) (CRD1); EC 2.7.8.41
10. CL(10:0/16:0/16:1(11Z)/26:0) => CL(10:0/16:0/16:1(11Z)/26:0) (the change is not specified)
11. CL(10:0/16:0/16:1(11Z)/26:0) => 1-MLCL(0:0/16:0/16:0/16:0); catalysed by lipase Cldp1 (CENPK1137D_3078)
12. 1-MLCL(0:0/16:0/16:0/16:0) => 2-MLCL(16:0/16:0/16:0/0:0)
13. 2-MLCL(16:0/16:0/16:0/0:0) => 2-MLCL(16:0/16:0/16:0/0:0) (the change is not specified)
14. 2-MLCL(16:0/16:0/16:0/0:0) => CL(10:0/16:0/16:1(11Z)/26:0); catalysed by transacylase Taz1p (CENPK1137D_1833)

Proteins
Glycerol-3-phosphate O-acyltransferase 2 (GPT2, P36148); Glycerol-3-phosphate O-acyltransferase 1 (SCT1, P32784); acyl-CoA:lyso-phospholipid acyltransferase (ALE1, Q08548); Probable 1-acyl-sn-glycerol-3-phosphate acyltransferase (SLC1, P33333); Lipase 4 (TGL4, P36165); Lysophosphatidic acid:oleoyl-CoA acyltransferase 1 (LOA1, Q06508); Lipase 5 (TGL5, Q12043); CDP-diacylglycerol--glycerol-3-phosphate 3-phosphatidyltransferase (PGS1, P25578); Phosphatidate cytidylyltransferase, mitochondrial (TAM41, P53230); Phosphatidylglycerophosphatase GEP4, mitochondrial (GEP4, P38812); Protein UPS1, mitochondrial (UPS1, Q05776); Mitochondrial distribution and morphology protein 34 (MDM34, P53083); Phosphatidate cytidylyltransferase (CDS1, P38221); Mitochondrial distribution and morphology protein 35 (MDM35, O60200); Maintenance of mitochondrial morphology protein 1 (MMM1, P41800); Mitochondrial distribution and morphology protein 10 (MDM10, P18409); Mitochondrial distribution and morphology protein 12 (MDM12, Q92328); Cardiolipin synthase (CMP-forming) (CRD1, Q07560); lipase Cldp1 (CENPK1137D_3078, N1P9W4); transacylase Taz1p (CENPK1137D_1833, N1NWI7)

Metabolites
(2E)-Hexadecenoyl-CoA; 1-MLCL(0:0/16:0/16:0/16:0); 1-palmitoylglycerol 3-phosphate; 2-MLCL(16:0/16:0/16:0/0:0); CDP-DG(10:0/16:0); CDP-DG(16:1(11Z)/26:0); CL(10:0/16:0/16:1(11Z)/26:0); Coenzyme A; Cytidine monophosphate; Cytidine triphosphate; Glycerol 3-phosphate; Glycerone phosphate; Hydrogen Ion; NADP; NADPH; PA(10:0/16:0); PG(16:0/16:0); PGP(16:0/16:0); Palmityl-CoA; Phosphate; Pyrophosphate; Water

References
PMID 8196651, PMID 7961476, PMID 15210723, PMID 7476212, PMID 8789261, PMID 9169874, PMID 11544256, PMID 8196765, PMID 24374639, PMID 7608137, PMID 1332308, PMID 8972579, PMID 8203164